AGORA2 Bacillus cereus Q1: Bile acid metabolism
Organism: Bacillus cereus Q1
3 reactions and 26 genes.

- Glycodeoxycholic Acid + H2O -> deoxycholic acid + Glycine + H+ in the extracellular space. Glycodeoxycholate hydrolysis by bile salt hydrolase (EC 3.5.1.24), encoded by BCQ_RS04840 or BCQ_RS17610 or WP_000726515.1 or WP_000540609.1 or BCQ_RS17390 or WP_000499502.1 or WP_000848939.1 or WP_001240643.1 or WP_000755998.1 or WP_000743113.1 or BCQ_RS04960 or BCQ_RS14730 or BCQ_RS25395 or WP_000402952.1 or WP_017697717.1 or BCQ_RS15575 or BCQ_RS28125 or WP_001993262.1 or BCQ_RS27240 or BCQ_RS05675 or WP_000135297.1 or WP_000797228.1 or WP_001022197.1 or BCQ_RS25620.
- 3alpha,7alpha,12alpha,24-Tetrahydroxy-5beta-cholestanoyl-CoA + NAD+ <-> 3alpha,7alpha,12alpha-trihydroxy-24-oxo-5beta-cholestan-26-oyl-CoA(4-) + H+ + NADH in the cytosol. rxn03289, encoded by WP_000486340.1 or BCQ_RS24445.
- H2O + Taurodeoxycholic acid -> deoxycholic acid + Taurine in the extracellular space. Taurodeoxycholate hydrolysis by bile salt hydrolase (EC 3.5.1.24), encoded by BCQ_RS27240 or WP_000135297.1 or BCQ_RS05675 or WP_000797228.1 or WP_001022197.1 or BCQ_RS25620 or BCQ_RS25395 or WP_000402952.1 or WP_017697717.1 or BCQ_RS15575 or BCQ_RS28125 or WP_001993262.1 or WP_000848939.1 or WP_001240643.1 or WP_000743113.1 or WP_000755998.1 or BCQ_RS14730 or BCQ_RS04960 or BCQ_RS17610 or BCQ_RS04840 or WP_000726515.1 or WP_000540609.1 or BCQ_RS17390 or WP_000499502.1.

Genes: BCQ_RS04840, BCQ_RS17610, WP_000726515.1, WP_000540609.1, BCQ_RS17390, WP_000499502.1, WP_000848939.1, WP_001240643.1, WP_000755998.1, WP_000743113.1, BCQ_RS04960, BCQ_RS14730, BCQ_RS25395, WP_000402952.1, WP_017697717.1, BCQ_RS15575, BCQ_RS28125, WP_001993262.1, BCQ_RS27240, BCQ_RS05675, WP_000135297.1, WP_000797228.1, WP_001022197.1, BCQ_RS25620, WP_000486340.1, BCQ_RS24445